A KEGG organism pathway
Organism: Corynebacterium glutamicum AR1 (Prokaryotes > Bacteria > Actinomycetota > Corynebacterium)
Genes are placed on KEGG's reference pathway by orthology. The organism may not use every step.
Only part of this genome's gene assignments is listed here.

## Reactions
L-Tyrosine <=> 3-(4-Hydroxyphenyl)pyruvate. L-Tyrosine + 2-Oxoglutarate <=> 3-(4-Hydroxyphenyl)pyruvate + L-Glutamate (R00734, EC 2.6.1.9). Catalysed by histidinol-phosphate aminotransferase: CGLAR1_01395, CGLAR1_09825.
2,5-Dihydroxybenzoate => Maleylpyruvate. 2,5-Dihydroxybenzoate + Oxygen <=> Maleylpyruvate (R02656, EC 1.13.11.4). Catalysed by gentisate 1,2-dioxygenase: CGLAR1_14495.
Maleylpyruvate <=> 3-Fumarylpyruvate (R03868, EC 5.2.1.4). Catalysed by maleylpyruvate isomerase: CGLAR1_14485.
3-Fumarylpyruvate => Pyruvate + Fumarate. 3-Fumarylpyruvate + H2O <=> Fumarate + Pyruvate (R01085, EC 3.7.1.5). Catalysed by acylpyruvate hydrolase: CGLAR1_14490.
Succinate semialdehyde => Succinate. Succinate semialdehyde + NAD+ + H2O <=> Succinate + NADH + H+ (R00713, EC 1.2.1.16). Catalysed by succinate-semialdehyde dehydrogenase / glutarate-semialdehyde dehydrogenase: CGLAR1_00530, CGLAR1_02835, gabD2 (CGLAR1_13020).
Succinate semialdehyde => Succinate. Succinate semialdehyde + NADP+ + H2O <=> Succinate + NADPH + H+ (R00714, EC 1.2.1.16, 1.2.1.79). Catalysed by succinate-semialdehyde dehydrogenase / glutarate-semialdehyde dehydrogenase: CGLAR1_00530, CGLAR1_02835, gabD2.
3,4-Dihydroxyphenylethyleneglycol <=> 3,4-Dihydroxymandelaldehyde. 3,4-Dihydroxyphenylethyleneglycol + NAD+ <=> 3,4-Dihydroxymandelaldehyde + NADH + H+ (R04880, EC 1.1.1.1). Catalysed by alcohol dehydrogenase, propanol-preferring: CGLAR1_13450.

This pathway is Tyrosine metabolism - Corynebacterium glutamicum AR1.
KEGG pathway cgq00350
Class: Metabolism > Amino acid metabolism
